One subsystem of Path2Models BMID000000140807, a genome-scale metabolic model of Staphylococcus aureus (strain N315): 14 reactions and 21 genes.
The model assigns no subsystems; reactions are grouped by the KEGG pathway of their KEGG reaction, so a group may be only a fragment of its pathway. Arrows are two-way because the pipeline did not curate directions.

reaction | equation | compartment | EC | gene rule | PMID
acetyl-CoA:acetoacetyl-CoA C-acetyltransferase (thioester-hydrolysing, carboxymethyl-forming) | H(+) + CoA + (3S)-3-hydroxy-3-methylglutaryl-CoA(5-) <-> acetoacetyl-CoA(4-) + H2O + acetyl-CoA(4-) | intracellular | 2.3.3.10, 4.1.3.5 | SA2334 | -
(S)-3-Hydroxybutanoyl-CoA:NAD+ oxidoreductase | H(+) + NADH(2-) + acetoacetyl-CoA(4-) <-> (S)-3-hydroxybutanoyl-CoA(4-) + NAD(+) | intracellular | 1.1.1.157, 1.1.1.211, 1.1.1.35 | SA0224 | -
(S)-3-Hydroxybutanoyl-CoA:NADP+ oxidoreductase | H(+) + acetoacetyl-CoA(4-) + NADPH <-> (S)-3-hydroxybutanoyl-CoA(4-) + NADP(+) | intracellular | 1.1.1.157, 1.1.1.35 | SA0224 | -
butanal:NAD+ oxidoreductase (CoA-acylating) | H(+) + NADH(2-) + butanoyl-CoA <-> butanal + CoA + NAD(+) | intracellular | 1.2.1.10, 1.2.1.57 | SA0143 | -
(R,R)-Butane-2,3-diol:NAD+ oxidoreductase | H(+) + NADH(2-) + (R)-acetoin <-> (R,R)-butane-2,3-diol + NAD(+) | intracellular | 1.1.1.4 | SA0122 | -
(R)-Acetoin:NAD+ oxidoreductase | H(+) + NADH(2-) + butane-2,3-dione <-> (R)-acetoin + NAD(+) | intracellular | 1.1.1.303, 1.1.1.4, 1.1.1.5 | SA0122 | -
2-Acetolactate carboxy-lyase | H(+) + 2-acetyllactate <-> CO(2) + (R)-acetoin | intracellular | 4.1.1.5 | SA2007 or SA2394 | -
pyruvate:pyruvate acetaldehydetransferase (decarboxylating) | H(+) + 2 pyruvate <-> CO(2) + 2-acetyllactate | intracellular | 2.2.1.6, 4.1.3.18 | SA1859 or SA1860 or SA2008 | -
pyruvate:ferredoxin 2-oxidoreductase (CoA-acetylating) | H(+) + CO(2) + reduced ferredoxin + acetyl-CoA(4-) <-> CoA + oxidized ferredoxin + pyruvate | intracellular | 1.2.7.-, 1.2.7.1 | SA0218 or SA0943_1 or SA0944 or SA0945 or SA0946 or SA1349 | -
Acetyl-CoA:formate C-acetyltransferase | CoA + pyruvate <-> acetyl-CoA(4-) + formate | intracellular | 1.97.1.4, 2.3.1.54 | SA0218 or SA0943_1 or SA0944 or SA0945 or SA0946 or SA1349 | -
Acetyl-CoA:acetyl-CoA C-acetyltransferase | CoA + acetoacetyl-CoA(4-) <-> 2 acetyl-CoA(4-) | intracellular | 2.3.1.16, 2.3.1.9 | SA0342 or SA0534 | -
4-aminobutyrate transaminase (pyruvate dependent) | 4-oxobutanoate + L-alanine zwitterion <-> 4-aminobutanoate + pyruvate | intracellular | 2.6.1.-, 2.6.1.96 | SA2397 | -
4-aminobutanoate:2-oxoglutarate aminotransferase | 4-oxobutanoate + L-glutamate <-> 4-aminobutanoate + 2-oxoglutarate | intracellular | 2.6.1.19 | SA2397 | -
Succinate:ubiquinone oxidoreductase | succinate(2-) + Ubiquinone <-> Ubiquinol + fumarate(2-) | intracellular | 1.3.5.1 | SA0994 or SA0995 or SA0996 | -

Genes: SA0224, SA0342, SA0534, SA2334, SA2397, SA1859, SA1860, SA2008, SA0218, SA0943_1, SA0944, SA0945, SA0946, SA1349, SA0143, SA2007, SA2394, SA0122, SA0994, SA0995, SA0996

Subsystem: Butanoate metabolism